A KEGG organism pathway
Organism: Pyrococcus furiosus COM1 (Prokaryotes > Archaea > Methanobacteriota > Pyrococcus)
Derived from the reference map by orthology, which does not show that the pathway is active here.

Genes:
* PFC_09980: DNA primase [K02316; EC 2.7.7.101]
* rnhB (PFC_09685): ribonuclease HII [K03470; EC 3.1.26.4]
* PFC_00120: DNA-directed DNA polymerase [K02319; EC 2.7.7.7]
* PFC_08125: DNA polymerase II small subunit [K02323; EC 2.7.7.7]
* PFC_08120: DNA polymerase II large subunit [K02322; EC 2.7.7.7]
* PFC_01525: cell division control protein 21 [K10726; EC 5.6.2.3]
* PFC_07655: DNA primase small subunit [K02683; EC 2.7.7.102]
* PFC_07650: DNA primase large subunit [K18882]
* PFC_04145: DNA polymerase sliding clamp [K04802]
* PFC_07740: replication factor C small subunit [K04801]
* PFC_07745: replication factor C large subunit [K04800]
* PFC_06295: flap endonuclease-1 [K04799; EC 3.1.-.-]
* PFC_10430: ATP-dependent DNA ligase [K10747; EC 6.5.1.1, 6.5.1.6, 6.5.1.7]

The pathway described above: DNA replication - Pyrococcus furiosus COM1
KEGG pathway pfi03030
Class: Genetic Information Processing > Replication and repair
